Organism: Rattus norvegicus
Category: Metabolic

Description
A triglyceride (TG, triacylglycerol, TAG, or triacylglyceride) is an ester derived from glycerol and three fatty acids. Triglycerides are the main constituents of body fat in humans and other animals, as well as vegetable fat. They are also present in the blood to enable the bidirectional transference of adipose fat and blood glucose from the liver, and are a major component of human skin oils (Wikipedia). De novo biosynthesis of triglycerides is also known as the phosphatidic acid pathway, and it is mainly associated with the liver and adipose tissue. All membrane-localized enzymes are coloured dark green in the image. First, dihydroxyacetone phosphate (or glycerone phosphate) from glycolysis is used by the cytosolic enzyme glycerol-3-phosphate dehydrogenase [NAD(+)] to synthesize sn-glycerol 3-phosphate. Second, the mitochondrial outer membrane enzyme glycerol-3-phosphate acyltransferase esterifies an acyl-group to the sn-1 position of sn-glycerol 3-phosphate to form 1-acyl-sn-glycerol 3-phosphate (lysophosphatidic acid or LPA). The next three steps are localized to the endoplasmic reticulum membrane. The enzyme 1-acyl-sn-glycerol-3-phosphate acyltransferase converts LPA into phosphatidic acid (1,2-diacyl-sn-glycerol 3-phosphate) by esterifying an acyl-group to the sn-2 position of the glycerol backbone. Next, magnesium-dependent phosphatidate phosphatase catalyzes the conversion of phosphatidic acid into diacylglycerol. Last, the enzyme diacylglycerol O-acyltransferase synthesizes triacylglycerol from diacylglycerol and a fatty acyl-CoA.

Reactions
1. NADH + Dihydroxyacetone phosphate + Hydrogen Ion => NAD + Glycerol 3-phosphate; enzyme: Glycerol-3-phosphate dehydrogenase [NAD(+)], cytoplasmic (Gpd1l)
2. Isoheneicosanoyl-CoA + Glycerol 3-phosphate => Coenzyme A + LPA(i-21:0/0:0); enzyme: Glycerol-3-phosphate acyltransferase 2, mitochondrial (Gpat2)
3. Transport: LPA(i-21:0/0:0) [Mitochondrial Outer Membrane] => LPA(i-21:0/0:0) [Endoplasmic Reticulum Membrane]
4. Stearoyl-CoA + LPA(i-21:0/0:0) => Coenzyme A + PA(i-21:0/18:0); enzyme: 1-acylglycerol-3-phosphate O-acyltransferase 1
5. Water + PA(i-21:0/18:0) => DG(i-21:0/18:0/0:0) + Phosphate; enzyme: Lipin 2
6. DG(i-21:0/18:0/0:0) + Isododecanoyl-CoA => Coenzyme A + TG(i-21:0/18:0/i-12:0); enzyme: Diacylglycerol O-acyltransferase (Dgat1)

Linked pathways
Glycolysis via Dihydroxyacetone phosphate

Proteins
Glycerol-3-phosphate dehydrogenase [NAD(+)] (Gpd1l, D3ZAP9); Glycerol-3-phosphate acyltransferase 2, mitochondrial (Gpat2, D3ZI76); 1-acylglycerol-3-phosphate O-acyltransferase 1; Lipin 2; Diacylglycerol O-acyltransferase 1 (Dgat1, Q9ERM3)

Metabolites
Coenzyme A; DG(i-21:0/18:0/0:0); Dihydroxyacetone phosphate; Glycerol 3-phosphate; Hydrogen Ion; Isododecanoyl-CoA; Isoheneicosanoyl-CoA; LPA(i-21:0/0:0); NAD; NADH; PA(i-21:0/18:0); Phosphate; Stearoyl-CoA; TG(i-21:0/18:0/i-12:0); Water

Pathway: De Novo Triacylglycerol Biosynthesis TG(i-21:0/18:0/i-12:0) (SMP0107673, PW108714)